Fructose and mannose metabolism in Helicobacter pylori UM066
Subsystem of 1321940.5 (emmamglass/Bacterial_Pathogens_GENRE_Database), a genome-scale metabolic model of Helicobacter pylori UM066. It holds 8 reactions and 8 genes.
The model file names no subsystems; reactions are grouped by the subsystem or pathway that their identifiers have in BiGG, VMH, KEGG or MetaCyc, so a group may be only a fragment of its pathway.
The model names genes by KEGG entries, such as hpc:HPPC_00890. These are probably homologs, not this organism's own genes.

- D-fructose-1-phosphate ⇌ D-Glyceraldehyde + Glycerone-phosphate in the cytosol. D-Fructose 1-phosphate D-glyceraldehyde-3-phosphate-lyase (EC 4.1.2.13), encoded by hpc:HPPC_00890.
- L-Fuculose1-phosphate ⇌ L-Lactaldehyde + Glycerone-phosphate in the cytosol. L-Fuculose-1-Phosphate Lactaldehyde-Lyase (EC 4.1.2.17), encoded by hpyu:K751_07070.
- D-Mannose1-phosphate + GTP → GDP-mannose + PPi in the cytosol. Mannose-1-Phosphate Guanylyltransferase (EC 2.7.7.13), encoded by hpyu:K751_00885.
- GDP-mannose → H2O + GDP-4-dehydro-D-rhamnose in the cytosol. GDP-D-mannose 4,6-dehydratase (EC 4.2.1.47), encoded by hpyu:K751_00890.
- GDP-4-dehydro-D-rhamnose + NADPH + H+ ⇌ GDP-L-fucose + NADP in the cytosol. GDP-L-fucose synthase (EC 1.1.1.271), encoded by hpz:HPKB_1278.
- 1,4-beta-D-Mannan + H2O ⇌ 2 beta-D-Mannose in the cytosol. beta-D-mannan hydrolases (EC 3.2.1.25), encoded by mas:Mahau_1112.
- D-Mannose1-phosphate ⇌ D-mannose-6-phosphate in the cytosol. D-Mannose 6-phosphate 1,6-phosphomutase (EC 5.4.2.8), encoded by hpyu:K751_01230.
- D-Allose 6-phosphate ⇌ Allulose 6-phosphate in the cytosol. D-Allose-6-Phosphate Aldose-Ketose-Isomerase (EC 5.3.1.-), encoded by hpyr:K747_06940.